ECOR38_model (tsuruubi/ECORMA): Folate Metabolism
Organism: an organism or community that the file does not name
8 reactions and 10 genes.
The model file names no subsystems; reactions are grouped by the subsystem or pathway that their identifiers have in BiGG, VMH, KEGG or MetaCyc, so a group may be only a fragment of its pathway.

1. Glycolaldehyde dehydrogenase, EC 1.2.1.21
   Glycolaldehyde + H2O + NAD+ => Glycolate + 2 H+ + NADH  (cytosol)
   Genes: ECOR38_cds_3282

2. Aminomethyltransferase, EC 2.1.2.10
   5-Formyltetrahydrofolate + H+ => H2O + 5,10-Methenyltetrahydrofolate  (cytosol)
   Genes: ECOR38_cds_2335

3. Methenyltetrahydrofolate cyclohydrolase, EC 1.5.1.15, 3.5.4.9
   H2O + 5,10-Methenyltetrahydrofolate <=> 10-Formyltetrahydrofolate + H+  (cytosol)
   Genes: ECOR38_cds_3705

4. Formyltetrahydrofolate deformylase, EC 3.5.1.10
   10-Formyltetrahydrofolate + H2O => Formate + H+ + 5,6,7,8-Tetrahydrofolate  (cytosol)
   Genes: ECOR38_cds_3393

5. Glycine Cleavage System, EC 1.4.4.2, 1.8.1.4, 2.1.2.10
   Glycine + NAD+ + 5,6,7,8-Tetrahydrofolate => CO2 + 5,10-Methylenetetrahydrofolate + NADH + Ammonium  (cytosol)
   Genes: ECOR38_cds_1427 or (ECOR38_cds_1427 and ECOR38_cds_2326) or (ECOR38_cds_1427 and ECOR38_cds_2326 and ECOR38_cds_2327 and ECOR38_cds_2328)

6. Methylenetetrahydrofolate dehydrogenase (NADP), EC 1.5.1.5
   5,10-Methylenetetrahydrofolate + NADP+ <=> 5,10-Methenyltetrahydrofolate + NADPH  (cytosol)
   Genes: ECOR38_cds_3705

7. Tetrahydrofolate aminomethyltransferase, EC 2.1.2.10
   H2O + 5,10-Methenyltetrahydrofolate => 5-Formyltetrahydrofolate + H+  (cytosol)
   Genes: ECOR38_cds_2810

8. 5,10-methylenetetrahydrofolate reductase (NADH), EC 1.5.1.20
   2 H+ + 5,10-Methylenetetrahydrofolate + NADH => 5-Methyltetrahydrofolate + NAD+  (cytosol)
   Genes: ECOR38_cds_2087